One subsystem of workspaceWorkingMsiModel25Aug (franciscozorrilla/Chalmers-iGEM2018), a genome-scale metabolic model of an organism or community that the file does not name: 3 reactions and 4 genes.

reaction | equation | compartment | EC | gene rule | PMID
2-aceto-2-hydroxybutanoate synthase | 2-oxobutanoate + H+ + pyruvate => (S)-2-acetyl-2-hydroxybutanoate + CO2 | system | 2.2.1.6 | KQC41862.1 or (KQC45275.1 and KQC41862.1) | -
3-isopropylmalate dehydrogenase | (2R,3S)-3-isopropylmalate + NAD => (2S)-2-isopropyl-3-oxosuccinate + H+ + NADH | system | 1.1.1.85 | KQC45281.1 or KQC45797.1 | -
acetolactate synthase | H+ + 2 pyruvate => 2-acetyllactic acid + CO2 | system | 2.2.1.6 | KQC41862.1 or (KQC45275.1 and KQC41862.1) | -

Genes: KQC41862.1, KQC45275.1, KQC45281.1, KQC45797.1

Subsystem: C5-Branched dibasic acid metabolism